Pathway: Carbon fixation in photosynthetic organisms - Paraburkholderia sp. 22B1P
KEGG pathway pazz00710
Organism: Paraburkholderia sp. 22B1P (Prokaryotes > Bacteria > Betaproteobacteria > Paraburkholderia)
Projected from a reference pathway through KEGG orthologs, so not all of it need apply to this organism.
Only part of this genome's gene assignments is listed here.
Class: Metabolism > Energy metabolism

[Reductive pentose phosphate cycle (Calvin cycle) (module M00165, complete in this genome)]
(1) CO2 + D-Ribulose 1,5-bisphosphate => 3-Phospho-D-glycerate. D-Ribulose 1,5-bisphosphate + CO2 + H2O <=> 2 3-Phospho-D-glycerate (R00024, EC 4.1.1.39). Catalysed by ribulose-bisphosphate carboxylase large chain: PBP221_72200; ribulose-bisphosphate carboxylase small chain: PBP221_72190.
(2) 3-Phospho-D-glycerate => 3-Phospho-D-glyceroyl phosphate. ATP + 3-Phospho-D-glycerate <=> ADP + 3-Phospho-D-glyceroyl phosphate (R01512, EC 2.7.2.3). Catalysed by phosphoglycerate kinase: PBP221_04760.
(3) 3-Phospho-D-glyceroyl phosphate => D-Glyceraldehyde 3-phosphate. D-Glyceraldehyde 3-phosphate + Orthophosphate + NAD+ <=> 3-Phospho-D-glyceroyl phosphate + NADH + H+ (R01061, EC 1.2.1.12). Catalysed by glyceraldehyde 3-phosphate dehydrogenase (phosphorylating): gap (PBP221_27800).
(4) D-Glyceraldehyde 3-phosphate <=> Glycerone phosphate (R01015, EC 5.3.1.1). Catalysed by triosephosphate isomerase (TIM): tpiA (PBP221_22410).
(5) D-Glyceraldehyde 3-phosphate + Glycerone phosphate => D-Fructose 1,6-bisphosphate. D-Fructose 1,6-bisphosphate <=> Glycerone phosphate + D-Glyceraldehyde 3-phosphate (R01068, EC 4.1.2.13). Catalysed by fructose-bisphosphate aldolase, class I: PBP221_50760; fructose-bisphosphate aldolase, class II: fba (PBP221_04780).
(6) D-Fructose 1,6-bisphosphate => D-Fructose 6-phosphate. D-Fructose 1,6-bisphosphate + H2O <=> D-Fructose 6-phosphate + Orthophosphate (R00762, EC 3.1.3.11). Catalysed by fructose-1,6-bisphosphatase I: PBP221_07380, PBP221_72170.
(7) D-Fructose 6-phosphate + D-Glyceraldehyde 3-phosphate <=> D-Erythrose 4-phosphate + D-Xylulose 5-phosphate (R01067, EC 2.2.1.1). Catalysed by transketolase: tkt (PBP221_27810), PBP221_72780, PBP221_72790, tkt (PBP221_72830), PBP221_78550, PBP221_78560.
(8) D-Erythrose 4-phosphate + Glycerone phosphate => Sedoheptulose 1,7-bisphosphate. Sedoheptulose 1,7-bisphosphate <=> Glycerone phosphate + D-Erythrose 4-phosphate (R01829, EC 4.1.2.13). Catalysed by fructose-bisphosphate aldolase, class I: PBP221_50760; fructose-bisphosphate aldolase, class II: fba.
(9) From the product of step 7: D-Erythrose 4-phosphate + D-Fructose 6-phosphate => Sedoheptulose 7-phosphate + D-Glyceraldehyde 3-phosphate. Sedoheptulose 7-phosphate + D-Glyceraldehyde 3-phosphate <=> D-Erythrose 4-phosphate + D-Fructose 6-phosphate (R08575, EC 2.2.1.2). Catalysed by transaldolase: tal (PBP221_23270).
(10) From the product of step 8: Sedoheptulose 1,7-bisphosphate => Sedoheptulose 7-phosphate. Reaction R01845.
(11) Sedoheptulose 7-phosphate + D-Glyceraldehyde 3-phosphate <=> D-Ribose 5-phosphate + D-Xylulose 5-phosphate (R01641, EC 2.2.1.1). Catalysed by transketolase: tkt, PBP221_72780, PBP221_72790, PBP221_78550, PBP221_78560.
(12) D-Ribose 5-phosphate <=> D-Ribulose 5-phosphate (R01056, EC 5.3.1.6). Catalysed by ribose 5-phosphate isomerase A: rpiA (PBP221_19570).
(13) From the product of step 11: D-Xylulose 5-phosphate => D-Ribulose 5-phosphate. D-Ribulose 5-phosphate <=> D-Xylulose 5-phosphate (R01529, EC 5.1.3.1). Catalysed by ribulose-phosphate 3-epimerase: rpe (PBP221_28800).
(14) D-Ribulose 5-phosphate => D-Ribulose 1,5-bisphosphate. ATP + D-Ribulose 5-phosphate <=> ADP + D-Ribulose 1,5-bisphosphate (R01523, EC 2.7.1.19). Catalysed by phosphoribulokinase: PBP221_72160.

[CAM (Crassulacean acid metabolism), dark (module M00168, complete in this genome)]
(1) Phosphoenolpyruvate + CO2 => Oxaloacetate. Orthophosphate + Oxaloacetate <=> H2O + Phosphoenolpyruvate + CO2 (R00345, EC 4.1.1.31). Catalysed by phosphoenolpyruvate carboxylase: ppc (PBP221_23990).
(2) Oxaloacetate => (S)-Malate. (S)-Malate + NAD+ <=> Oxaloacetate + NADH + H+ (R00342, EC 1.1.1.37). Catalysed by malate dehydrogenase: PBP221_35770.

[Further reactions]
- (S)-Malate <=> Pyruvate + CO2. (S)-Malate + NADP+ <=> Pyruvate + CO2 + NADPH + H+ (R00216, EC 1.1.1.40). Catalysed by malate dehydrogenase (oxaloacetate-decarboxylating)(NADP+): PBP221_12960, PBP221_27860, PBP221_30580, PBP221_61610.

[Modules complete in this genome]
- CAM (Crassulacean acid metabolism), dark (M00168)
- Reductive pentose phosphate cycle (Calvin cycle) (M00165)
